Folate transport and metabolism - Achromobacter sp. E1
KEGG pathway achm04981
Organism: Achromobacter sp. E1 (Prokaryotes > Bacteria > Betaproteobacteria > Achromobacter)
Genes are placed on KEGG's reference pathway by orthology. The organism may not use every step.
Only part of this genome's gene assignments is listed here.
Class: Organismal Systems > Digestive system

Genes:
* metH (V6V88_02265): 5-methyltetrahydrofolate--homocysteine methyltransferase [K00548; EC 2.1.1.13]
* glyA (V6V88_02900): glycine hydroxymethyltransferase [K00600; EC 2.1.2.1]
